Cardiolipin Biosynthesis CL(15:0/15:1(9Z)/16:0/16:0) (SMP0010777, PW011635)

Organism: Saccharomyces cerevisiae
Category: Metabolic

Description:
The biosynthesis of cardiolipin (CL) begins in the endoplasmic reticulum. Glycerone phosphate interacts with an NADPH resulting in the release of NADP and glycerol 3-phosphate. Glycerol 3-phosphate reacts with glycerol-3-phosphate O-acyltransferase resulting in the release of 1-acyl-sn-glycerol 3-phosphate (lysophosphatidic acid or LysoPA). The resulting compound reacts with an acyl-CoA via lysophosphatidate acyltransferase, resulting in the release of a phosphatidic acid (PA or 1,2-diacyl-sn-glycerol 3-phosphate). Phosphatidic acid is transported to the mitochondrial outer membrane. Once in, it gets transported into the mitochondrial inner membrane. The phosphatidic acid reacts with cytidine triphosphate through a phosphatidate cytidyltransferase resulting in the release of a CDP-diacylglycerol (CDP-DG). The resulting compound reacts with a glycerol 3-phosphate through a CDP-diacylglycerol-glycerol-3-phosphate 3-phosphatidyltransferase resulting in the release of cytidine monophosphate and phosphatidylglycerophosphate (PGP). PGP reacts with phosphatidylglycerophosphatase GEP4 resulting in the release of phosphatidylglycerol (PG). PG reacts with a CDP-DG through a cardiolipin synthase resulting in the release of CL and cytidine monophosphate. Cardiolipin remodelling begins with the removal of an acyl chain to form 1-monolysocardiolipin (1-MLCL) via the lipase Cld1p. This is followed by the enzyme Taz1p transferring an acyl chain from a phospholipid (e.g. phosphatidylcholine) to reform cardiolipin.

Steps:
1. Hydrogen Ion + Glycerone phosphate + NADPH => NADP + Glycerol 3-phosphate
2. (2E)-Hexadecenoyl-CoA + Glycerol 3-phosphate => Coenzyme A + 1-palmitoylglycerol 3-phosphate; catalysed by Glycerol-3-phosphate O-acyltransferase (GPT2, SCT1)
3. Palmityl-CoA + 1-palmitoylglycerol 3-phosphate => Coenzyme A + PA(15:0/15:1(9Z)); catalysed by oleoyl-CoA: lysophosphatidate acyltransferase (LOA1, ALE1, TGL4, SLC1, TGL5)
4. Transport: PA(15:0/15:1(9Z)) [Mitochondrial Outer Membrane] => PA(15:0/15:1(9Z)) [Inner Membrane]; transporter: Ups1/Mdm35p heterodimer (UPS1, MDM35)
5. Transport: PA(15:0/15:1(9Z)) [Endoplasmic Reticulum] => PA(15:0/15:1(9Z)) [Mitochondrial Outer Membrane]; transporter: ERMES COMPLEX (MMM1, MDM12, MDM10, MDM34)
6. PA(15:0/15:1(9Z)) + Cytidine triphosphate + Hydrogen Ion => CDP-DG(15:0/15:1(9Z)) + Pyrophosphate; catalysed by Phosphatidate cytidylyltransferase (CDS1, TAM41); EC 2.7.7.41
7. CDP-DG(15:0/15:1(9Z)) + Glycerol 3-phosphate => PGP(15:0/15:1(9Z)) + Cytidine monophosphate + Hydrogen Ion; catalysed by CDP-diacylglycerol--glycerol-3-phosphate 3-phosphatidyltransferase (PGS1); EC 2.7.8.5
8. PGP(15:0/15:1(9Z)) + Water => PG(15:0/15:1(9Z)) + Phosphate; catalysed by Phosphatidylglycerophosphatase GEP4, mitochondrial (GEP4); EC 3.1.3.27
9. PG(15:0/15:1(9Z)) + CDP-DG(16:0/16:0) => Cytidine monophosphate + Hydrogen Ion + CL(15:0/15:1(9Z)/16:0/16:0); catalysed by Cardiolipin synthase (CMP-forming) (CRD1); EC 2.7.8.41
10. CL(15:0/15:1(9Z)/16:0/16:0) => CL(15:0/15:1(9Z)/16:0/16:0) (the change is not specified)
11. CL(15:0/15:1(9Z)/16:0/16:0) => 1-MLCL(0:0/15:0/15:1(9Z)/16:0); catalysed by lipase Cldp1 (CENPK1137D_3078)
12. 1-MLCL(0:0/15:0/15:1(9Z)/16:0) => 2-MLCL(15:0/15:1(9Z)/16:0/0:0)
13. 2-MLCL(15:0/15:1(9Z)/16:0/0:0) => 2-MLCL(15:0/15:1(9Z)/16:0/0:0) (the change is not specified)
14. 2-MLCL(15:0/15:1(9Z)/16:0/0:0) => CL(15:0/15:1(9Z)/16:0/16:0); catalysed by transacylase Taz1p (CENPK1137D_1833)

Proteins:
Glycerol-3-phosphate O-acyltransferase 2 (GPT2, P36148); Glycerol-3-phosphate O-acyltransferase 1 (SCT1, P32784); acyl-CoA:lyso-phospholipid acyltransferase (ALE1, Q08548); Probable 1-acyl-sn-glycerol-3-phosphate acyltransferase (SLC1, P33333); Lipase 4 (TGL4, P36165); Lysophosphatidic acid:oleoyl-CoA acyltransferase 1 (LOA1, Q06508); Lipase 5 (TGL5, Q12043); CDP-diacylglycerol--glycerol-3-phosphate 3-phosphatidyltransferase (PGS1, P25578); Phosphatidate cytidylyltransferase, mitochondrial (TAM41, P53230); Phosphatidylglycerophosphatase GEP4, mitochondrial (GEP4, P38812); Protein UPS1, mitochondrial (UPS1, Q05776); Mitochondrial distribution and morphology protein 34 (MDM34, P53083); Phosphatidate cytidylyltransferase (CDS1, P38221); Mitochondrial distribution and morphology protein 35 (MDM35, O60200); Maintenance of mitochondrial morphology protein 1 (MMM1, P41800); Mitochondrial distribution and morphology protein 10 (MDM10, P18409); Mitochondrial distribution and morphology protein 12 (MDM12, Q92328); Cardiolipin synthase (CMP-forming) (CRD1, Q07560); lipase Cldp1 (CENPK1137D_3078, N1P9W4); transacylase Taz1p (CENPK1137D_1833, N1NWI7)

Metabolites:
(2E)-Hexadecenoyl-CoA; 1-MLCL(0:0/15:0/15:1(9Z)/16:0); 1-palmitoylglycerol 3-phosphate; 2-MLCL(15:0/15:1(9Z)/16:0/0:0); CDP-DG(15:0/15:1(9Z)); CDP-DG(16:0/16:0); CL(15:0/15:1(9Z)/16:0/16:0); Coenzyme A; Cytidine monophosphate; Cytidine triphosphate; Glycerol 3-phosphate; Glycerone phosphate; Hydrogen Ion; NADP; NADPH; PA(15:0/15:1(9Z)); PG(15:0/15:1(9Z)); PGP(15:0/15:1(9Z)); Palmityl-CoA; Phosphate; Pyrophosphate; Water